Entner-Doudoroff pathway III (semi-phosphorylative) in an organism or community that the file does not name
Subsystem of Rectum.out.p_ctg.gfa.seq.fa.len.circular.fa.058 (ParkinsonLab/ChickenGIT_modeling), a genome-scale metabolic model of an organism or community that the file does not name. It holds 11 reactions and 3 genes.

1. 2-phospho-D-glycerate hydro-lyase (phosphoenolpyruvate-forming) (rxn00459_c0), EC 4.2.1.11
   2-Phospho-D-glycerate ⇌ H2O + Phosphoenolpyruvate  (cytosol)
   Genes: Rectum_out_p_ctg_gfa_seq_fa_len_circular_475646_476890
   KEGG R00658; MetaNetX MNXR97932

2. ATP:pyruvate 2-O-phosphotransferase (rxn00148_c0), EC 2.7.1.40
   H+ + ADP + Phosphoenolpyruvate → ATP + Pyruvate  (cytosol)
   Genes: Rectum_out_p_ctg_gfa_seq_fa_len_circular_577038_578408
   KEGG R00200; MetaNetX MNXR103371

3. GTP:pyruvate 2-O-phosphotransferase (rxn00304_c0), EC 2.7.1.40
   H+ + Phosphoenolpyruvate + GDP → Pyruvate + GTP  (cytosol)
   Genes: Rectum_out_p_ctg_gfa_seq_fa_len_circular_577038_578408
   KEGG R00430; MetaNetX MNXR100460

4. CTP:pyruvate 2-O-phosphotransferase (rxn00411_c0), EC 2.7.1.40
   H+ + Phosphoenolpyruvate + CDP → Pyruvate + CTP  (cytosol)
   Genes: Rectum_out_p_ctg_gfa_seq_fa_len_circular_577038_578408
   KEGG R00572; MetaNetX MNXR103373

5. UTP:pyruvate 2-O-phosphotransferase (rxn00460_c0), EC 2.7.1.40
   H+ + UDP + Phosphoenolpyruvate → Pyruvate + UTP  (cytosol)
   Genes: Rectum_out_p_ctg_gfa_seq_fa_len_circular_577038_578408
   KEGG R00659; MetaNetX MNXR103372

6. ITP:pyruvate 2-O-phosphotransferase (rxn00517_c0), EC 2.7.1.40
   H+ + Phosphoenolpyruvate + IDP → Pyruvate + ITP  (cytosol)
   Genes: Rectum_out_p_ctg_gfa_seq_fa_len_circular_577038_578408
   KEGG R00724; MetaNetX MNXR103374

7. dATP:pyruvate 2-O-phosphotransferase (rxn00840_c0), EC 2.7.1.40
   H+ + Phosphoenolpyruvate + dADP → Pyruvate + dATP  (cytosol)
   Genes: Rectum_out_p_ctg_gfa_seq_fa_len_circular_577038_578408
   KEGG R01138; MetaNetX MNXR97145

8. dGTP:pyruvate 2-O-phosphotransferase (rxn01354_c0), EC 2.7.1.40
   H+ + Phosphoenolpyruvate + dGDP → Pyruvate + dGTP  (cytosol)
   Genes: Rectum_out_p_ctg_gfa_seq_fa_len_circular_577038_578408
   KEGG R01858; MetaNetX MNXR95613

9. NTP:pyruvate O2-phosphotransferase (rxn01667_c0), EC 2.7.1.40
   H+ + Phosphoenolpyruvate + NDP → Pyruvate + NTP  (cytosol)
   Genes: Rectum_out_p_ctg_gfa_seq_fa_len_circular_577038_578408
   KEGG R02320; MetaNetX MNXR107441

10. 2-Phospho-D-glycerate 2,3-phosphomutase (rxn01106_c0), EC 5.4.2.12
   2-Phospho-D-glycerate ⇌ 3-Phosphoglycerate  (cytosol)
   Genes: Rectum_out_p_ctg_gfa_seq_fa_len_circular_1181723_1180209
   KEGG R01518; MetaNetX MNXR102547

11. 3-Phospho-D-erythronate hydro-lyase (rxn02936_c0), EC 4.2.1.11
   3-Phospho-D-erythronate ⇌ H2O + Phosphoenol-4-deoxy-3-tetrulosonate  (cytosol)
   Genes: Rectum_out_p_ctg_gfa_seq_fa_len_circular_475646_476890
   KEGG R04206; MetaNetX MNXR108733

Genes: Rectum_out_p_ctg_gfa_seq_fa_len_circular_577038_578408, Rectum_out_p_ctg_gfa_seq_fa_len_circular_475646_476890, Rectum_out_p_ctg_gfa_seq_fa_len_circular_1181723_1180209